Terpenoid backbone biosynthesis in Salmonella enterica subsp enterica serovar Newport str Levine 15
Subsystem of AGORA2 Salmonella enterica subsp enterica serovar Newport str Levine 15, a genome-scale metabolic model of Salmonella enterica subsp enterica serovar Newport str Levine 15, version 2.01. It holds 19 reactions and 18 genes.

- Glyceraldehyde 3-phosphate + H+ + Pyruvate → CO2 + 1-deoxy-D-xylulose 5-phosphate in the cytosol. 1-deoxy-D-xylulose 5-phosphate synthase (EC 4.1.3.37), encoded by 930779.3.3090.peg. MetaNetX MNXR55306.
- 1-deoxy-D-xylulose 5-phosphate + H+ + NADPH ⇌ 2-C-methyl-D-erythritol 4-phosphate + NADP+ in the cytosol. 1-deoxy-D-xylulose reductoisomerase, reversible (EC 1.1.1.267), encoded by SEENLE15_RS19775 or WP_000811905.1. MetaNetX MNXR1818.
- 2-C-methyl-D-erythritol 4-phosphate + CTP + H+ → 4-(cytidine 5-diphospho)-2-C-methyl-D-erythritol + Diphosphate in the cytosol. 2-C-methyl-D-erythritol 4-phosphate cytidylyltransferase (EC 2.7.7.60), encoded by SEENLE15_RS04845 or WP_000741650.1. MetaNetX MNXR69431.
- 4-(cytidine 5-diphospho)-2-C-methyl-D-erythritol + ATP → 2-phospho-4-(cytidine 5-diphospho)-2-C-methyl-D-erythritol + ADP + H+ in the cytosol. 4-(cytidine 5-diphospho)-2-C-methyl-D-erythritol kinase (EC 2.7.1.148), encoded by SEENLE15_RS11295. MetaNetX MNXR1102.
- 2-phospho-4-(cytidine 5-diphospho)-2-C-methyl-D-erythritol → 2-C-methyl-D-erythritol 2,4-cyclodiphosphate + CMP in the cytosol. 2-C-methyl-D-erythritol 2,4-cyclodiphosphate synthase (EC 4.6.1.12), encoded by WP_001219244.1 or SEENLE15_RS04850. MetaNetX MNXR3474.
- 2-C-methyl-D-erythritol 2,4-cyclodiphosphate + NADH → 1-hydroxy-2-methyl-2-(E)-butenyl 4-diphosphate + H2O + NAD+ in the cytosol. 2C-methyl-D-erythritol 2,4 cyclodiphosphate dehydratase (EC 1.17.7.1), encoded by SEENLE15_RS06960. MetaNetX MNXR55700.
- 1-hydroxy-2-methyl-2-(E)-butenyl 4-diphosphate + H+ + NADH → Dimethylallyl diphosphate + H2O + NAD+ in the cytosol. 1-hydroxy-2-methyl-2-(E)-butenyl 4-diphosphate reductase (dmpp) (EC 1.17.1.2), encoded by SEENLE15_RS20690 or WP_001166421.1. MetaNetX MNXR68731.
- Aspulvinone E + 2 Dimethylallyl diphosphate ⇌ Aspulvinone H + 2 Diphosphate in the cytosol. Dimethylallyl-diphosphate:aspulvinone-E dimethylallyltransferase, encoded by SEENLE15_RS22780.
- 1-hydroxy-2-methyl-2-(E)-butenyl 4-diphosphate + H+ + NADPH ⇌ Dimethylallyl diphosphate + H2O + NADP+ in the cytosol. 4-hydroxy-3-methylbut-2-enyl diphosphate reductase (NADP), reversible (EC 1.17.1.2), encoded by SEENLE15_RS20690 or WP_001166421.1. MetaNetX MNXR71767.
- Dimethylallyl diphosphate + Leachianone G ⇌ Diphosphate + Sophoraflavanone G in the cytosol. dimethylallyl-diphosphate:leachianone-G 2-dimethylallyltransferase, encoded by SEENLE15_RS22125.
- Dimethylallyl diphosphate + Naringenin ⇌ Flavaprenin + Diphosphate in the cytosol. dimethylallyl-diphosphate:naringenin 8-dimethylallyltransferase, encoded by WP_000139637.1 or SEENLE15_RS23505.
- 1-hydroxy-2-methyl-2-(E)-butenyl 4-diphosphate + H+ + NADH → H2O + Isopentenyl diphosphate + NAD+ in the cytosol. 1-hydroxy-2-methyl-2-(E)-butenyl 4-diphosphate reductase (ipdp) (EC 1.17.1.2), encoded by SEENLE15_RS20690 or WP_001166421.1. MetaNetX MNXR55660.
- 2-trans,6-trans,10-trans-geranylgeranyl diphosphate(3-) + Isopentenyl diphosphate → all-trans-Pentaprenyl diphosphate + Diphosphate in the cytosol. geranylgeranyltranstransferase (EC 2.5.1.81), encoded by WP_001047354.1 or SEENLE15_RS02730. MetaNetX MNXR71442.
- Isopentenyl diphosphate + all-trans-Pentaprenyl diphosphate → all-trans-Hexaprenyl diphosphate + Diphosphate in the cytosol. trans-pentaprenyltranstransferase (EC 2.5.1.90), encoded by WP_001047354.1 or SEENLE15_RS02730. MetaNetX MNXR74519.
- all-trans-Hexaprenyl diphosphate + Isopentenyl diphosphate → all-trans-Heptaprenyl diphosphate + Diphosphate in the cytosol. trans-hexaprenyltranstransferase (EC 2.5.1.30), encoded by SEENLE15_RS02730 or WP_001047354.1. MetaNetX MNXR69238.
- all-trans-Heptaprenyl diphosphate + Isopentenyl diphosphate → all-trans-Octaprenyl diphosphate + Diphosphate in the cytosol. all-trans-Heptaprenyltransferase (EC 2.5.1.90), encoded by SEENLE15_RS02730 or WP_001047354.1. MetaNetX MNXR74518.
- 1-hydroxy-2-methyl-2-(E)-butenyl 4-diphosphate + H+ + NADPH → H2O + Isopentenyl diphosphate + NADP+ in the cytosol. isopentenyl-diphosphateNAD(P)+ oxidoreductase (EC 1.17.1.2), encoded by WP_001166421.1 or SEENLE15_RS20690. MetaNetX MNXR57060.
- H2O + O2 + Prenyl-L-cysteine → L-cysteine + Hydrogen peroxide + Prenal in the cytosol. S-prenyl-L-cysteine:oxygen oxidoreductase, encoded by WP_000051472.1.
- 4-hydroxybenzoate + all-trans-Nonaprenyl diphosphate; solanesyl diphosphate ⇌ Nonaprenyl-4-hydroxybenzoate + Diphosphate in the cytosol. solanesyl-diphosphate:4-hydroxybenzoate nonaprenyltransferase, encoded by SEENLE15_RS22780.